1496.3136.PATRIC.KEGGprot.bhi (csbl/cdifficile_diet_interactions): Pentose phosphate pathway
Organism: an organism or community that the file does not name
16 reactions and 31 genes.
The model file names no subsystems; reactions are grouped by the subsystem or pathway that their identifiers have in BiGG, VMH, KEGG or MetaCyc, so a group may be only a fragment of its pathway.
Identifiers like cdf:CD630_02990 are KEGG genes, often of other species, which seem to stand in for this genome's matching genes.

reaction | equation | compartment | EC | gene rule | PMID
rxn33469_c: Ribokinase | D-Ribose + ATP <-> ADP + H+ + ribose-5-phosphate | cytosol | 2.7.1.15 | cdf:CD630_02990 or pvl:AOB99_08105 or mbj:KQ51_01759 | -
rxn38273_c: 5-phosphoribose pyrophosphorylase | ribose-5-phosphate + ATP <-> AMP + H+ + PRPP | cytosol | 2.7.6.1 | cdf:CD630_35140 | -
rxn38284_c: 5-phosphoribose isomerase | ribose-5-phosphate <-> D-Ribulose5-phosphate | cytosol | 5.3.1.6 | hor:Hore_17930 or cdf:CD630_23200 or cdf:CD630_34800 | -
rxn38009_c: Phosphogluconate Dehydrogenase (Decarboxylating) | 6-Phospho-D-gluconate + NADP <-> D-Ribulose5-phosphate + NADPH + CO2 | cytosol | 1.1.1.351, 1.1.1.44 | mkr:MKOR_00050 | -
rxn28146_c: Erythrose-4-Phosphate Epimerase | D-Ribulose5-phosphate <-> D-Xylulose5-phosphate | cytosol | 5.1.3.1 | cdf:CD630_23190 or ciu:G4D55_19145 or cdf:CD630_25750 | -
rxn34273_c: Transketolase | alpha-D-Ribose 5-phosphate + D-Xylulose5-phosphate <-> Sedoheptulose7-phosphate + Glyceraldehyde3-phosphate | cytosol | 2.2.1.1 | cdf:CD630_34600 or apv:Apar_0129 or cdf:CD630_23210 or cdf:CD630_23220 or rfa:A3L23_04943 or cdf:CD630_34590 | -
rxn27536_c: D-Fructose 6-phosphate:D-glyceraldehyde-3-phosphate glycolaldehyde transferase | D-Xylulose5-phosphate + D-Erythrose4-phosphate <-> Glyceraldehyde3-phosphate + 6-O-phosphonato-beta-D-fructofuranose | cytosol | 2.2.1.1 | cdf:CD630_34600 or apv:Apar_0129 or cdf:CD630_23210 or cdf:CD630_23220 or rfa:A3L23_04943 or cdf:CD630_34590 | -
rxn33318_c: Transaldolase | Glyceraldehyde3-phosphate + Sedoheptulose7-phosphate <-> D-fructose-6-phosphate + D-Erythrose4-phosphate | cytosol | 2.2.1.2 | cdf:CD630_23290 or pbq:C3V37_00130 or jeh:EJN90_09355 | -
rxn03884_c: 2-Dehydro-3-Deoxy-D-Gluconate-6-Phosphate D-Glyceraldehyde-3-Phosphate-Lyase | 2-Keto-3-deoxy-6-phosphogluconate <-> Pyruvate + Glyceraldehyde3-phosphate | cytosol | 4.1.2.-, 4.1.2.14 | str:Sterm_0677 or cdc:CD196_3441 | -
rxn00784_c: 2-Deoxy-D-Ribose-5-Phosphate Acetaldehyde-Lyase (D-Glyceraldehyde-3-Phosphate-Forming) | deoxyribose-5-phosphate <-> Acetaldehyde + Glyceraldehyde3-phosphate | cytosol | 4.1.2.4 | cdf:CD630_15020 | -
rxn16622_c: D-Arabino-Hex-3-Ulose-6-Phosphate Isomerase | D-arabino-6-Phospho-hex-3-ulose <-> 6-O-phosphonato-beta-D-fructofuranose | cytosol | 5.3.1.27 | ast:Asulf_00165 or mfv:Mfer_1158 | -
rxn15220_c: ATP:2-dehydro-3-deoxy-D-gluconate 6-phosphotransferase | ATP + 2-keto-3-deoxygluconate <-> 2-Dehydro-3-deoxy-D-galactonate 6-phosphate + ADP + H+ | cytosol | 2.7.1.45 | cdc:CD196_3453 | -
rxn34262_c: Phosphoglucomutase | Ribose 1-phosphate <-> alpha-D-Ribose 5-phosphate | cytosol | 5.4.2.2, 5.4.2.7 | cdf:CD630_15770 or salx:SALLE_v1c03860 or cdc:CD196_1083 or cdf:CD630_27800 | -
rxn01986_c: 2-Deoxy-D-ribose 1-phosphate 1,5-phosphomutase | deoxyribose-1-phosphate <-> deoxyribose-5-phosphate | cytosol | 5.4.2.7 | cdc:CD196_1083 | -
rxn01987_c: Deoxyribokinase | deoxyribose-5-phosphate + ADP + H+ <-> Thyminose + ATP | cytosol | 2.7.1.15 | cdf:CD630_02990 or pvl:AOB99_08105 or mbj:KQ51_01759 | -
rxn27876_c: ATP:(R)-glycerate 2-phosphotransferase | ATP + Glycerate <-> ADP + H+ + 2-Phospho-D-glycerate | cytosol | 2.7.1.-, 2.7.1.165, 2.7.1.31 | caer:CSV91_07250 | -